Valine, leucine and isoleucine degradation in Sorangium cellulosum (strain So ce56)
Subsystem of Path2Models BMID000000140985, a genome-scale metabolic model of Sorangium cellulosum (strain So ce56). It holds 34 reactions and 40 genes.
The model assigns no subsystems; reactions are grouped by the KEGG pathway of their KEGG reaction, so a group may be only a fragment of its pathway. Arrows are two-way because the pipeline did not curate directions.

- acetoacetate + succinyl-CoA(5-) ⇌ acetoacetyl-CoA(4-) + succinate(2-) in the intracellular. succinyl-CoA:acetoacetate CoA-transferase (EC 2.8.3.5), encoded by sce5784 or sce5785.
- CoA + acetoacetyl-CoA(4-) ⇌ 2 acetyl-CoA(4-) in the intracellular. Acetyl-CoA:acetyl-CoA C-acetyltransferase (EC 2.3.1.16, 2.3.1.9), encoded by sce7105 or sce7652.
- H(+) + CoA + (3S)-3-hydroxy-3-methylglutaryl-CoA(5-) ⇌ acetoacetyl-CoA(4-) + H2O + acetyl-CoA(4-) in the intracellular. acetyl-CoA:acetoacetyl-CoA C-acetyltransferase (thioester-hydrolysing, carboxymethyl-forming) (EC 2.3.3.10, 4.1.3.5), encoded by sce6394.
- acetoacetate + acetyl-CoA(4-) ⇌ (3S)-3-hydroxy-3-methylglutaryl-CoA(5-) in the intracellular. (S)-3-hydroxy-3-methylglutaryl-CoA acetoacetate-lyase (acetyl-CoA-forming) (EC 4.1.3.4), encoded by sce4321.
- CoA + 2-methylacetoacetyl-CoA(4-) ⇌ acetyl-CoA(4-) + propionyl-CoA(4-) in the intracellular. acetyl-CoA:propanoyl-CoA 2-C-acetyltransferase (EC 2.3.1.16, 2.3.1.9), encoded by sce0049 or sce7554.
- CoA + NAD(+) + (S)-methylmalonate semialdehyde ⇌ NADH(2-) + CO(2) + propionyl-CoA(4-) in the intracellular. (S)-Methylmalonate semialdehyde:NAD+ oxidoreductase (CoA-propanoylating) (EC 1.2.1.27), encoded by sce6401.
- 2 H(+) + (S)-3-methyl-2-oxovalerate + Thiamine diphosphate ⇌ CO(2) + 2-Methyl-1-hydroxybutyl-TPP in the intracellular. R07603 (EC 1.2.4.4), encoded by sce1570 or sce1571 or sce8001 or sce8000.
- H(+) + [Dihydrolipoyllysine-residue (2-methylpropanoyl)transferase] S-(2-methylbutanoyl)dihydrolipoyllysine + Thiamine diphosphate ⇌ 2-Methyl-1-hydroxybutyl-TPP + Enzyme N6-(lipoyl)lysine in the intracellular. R07604 (EC 1.2.4.4), encoded by sce1570 or sce1571 or sce8001 or sce8000.
- H(+) + NADH(2-) + Enzyme N6-(lipoyl)lysine ⇌ dihydrolipoylprotein + NAD(+) in the intracellular. enzyme N6-(dihydrolipoyl)lysine:NAD+ oxidoreductase (EC 1.8.1.4), encoded by sce8000 or sce5670 or sce6586 or sce1570 or sce1571 or sce8001 or sce1569 or sce3800 or sce3801 or sce3802.
- dihydrolipoylprotein + 2-methylbutanoyl-CoA ⇌ CoA + [Dihydrolipoyllysine-residue (2-methylpropanoyl)transferase] S-(2-methylbutanoyl)dihydrolipoyllysine in the intracellular. (S)-2-methylbutanoyl-CoA:enzyme N6-(dihydrolipoyl)lysine S-(2-methylbutanoyl)transferase (EC 2.3.1.168), encoded by sce1570 or sce1571 or sce8000 or sce8001.
- H2O + (3R)-beta-leucine zwitterion + NAD(+) ⇌ H(+) + NADH(2-) + NH4(+) + 3-oxo-4-methylpentanoate in the intracellular. (3R)-beta-leucine:NAD+ oxidoreductase(deaminating) (EC 1.4.1.9), encoded by sce6206.
- H(+) + NADH(2-) + NH4(+) + 4-methyl-2-oxopentanoate ⇌ L-leucine zwitterion + H2O + NAD(+) in the intracellular. L-leucine:NAD+ oxidoreductase (deaminating) (EC 1.4.1.9), encoded by sce6206 or sce0176 or sce0253 or sce6015.
- 4-methyl-2-oxopentanoate + L-glutamate ⇌ L-leucine zwitterion + 2-oxoglutarate in the intracellular. L-Leucine:2-oxoglutarate aminotransferase (EC 2.6.1.42, 2.6.1.6, 2.6.1.67), encoded by sce0176 or sce0253 or sce6015 or sce6206.
- 3-methyl-2-oxobutanoate + L-glutamate ⇌ L-valine zwitterion + 2-oxoglutarate in the intracellular. L-Valine:2-oxoglutarate aminotransferase (EC 2.6.1.42, 2.6.1.6), encoded by sce0176 or sce0253 or sce6015 or sce6206.
- 2-oxoglutarate + L-isoleucine zwitterion ⇌ (S)-3-methyl-2-oxovalerate + L-glutamate in the intracellular. L-Isoleucine:2-oxoglutarate aminotransferase (EC 2.6.1.42, 2.6.1.67), encoded by sce0176 or sce0253 or sce6015 or sce6206.
- H2O + L-isoleucine zwitterion + dioxygen ⇌ NH4(+) + hydrogen peroxide + (S)-3-methyl-2-oxovalerate in the intracellular. L-Isoleucine:oxygen oxidoreductase (deaminating) (EC 1.4.3.2), encoded by sce0176 or sce0253 or sce6015.
- H(+) + NADH(2-) + NH4(+) + 3-methyl-2-oxobutanoate ⇌ L-valine zwitterion + H2O + NAD(+) in the intracellular. L-Valine:NAD+ oxidoreductase(deaminating) (EC 1.4.1.23, 1.4.1.9), encoded by sce6206 or sce0176 or sce0253 or sce6015.
- 3-hydroxy-2-isobutyrate + NAD(+) ⇌ H(+) + NADH(2-) + (S)-methylmalonate semialdehyde in the intracellular. 3-Hydroxy-2-methylpropanoate:NAD+ oxidoreductase (EC 1.1.1.31, 1.1.1.35), encoded by sce0048.
- H2O + NAD(+) + (S)-methylmalonate semialdehyde ⇌ 2 H(+) + NADH(2-) + methylmalonate(2-) in the intracellular. (S)-Methylmalonate semialdehyde:NAD+ oxidoreductase (EC 1.2.1.3), encoded by sce2550 or sce5007 or sce9189.
- H(+) + NADH(2-) + 2-methylacetoacetyl-CoA(4-) ⇌ (2S,3S)-3-hydroxy-2-methylbutanoyl-CoA(4-) + NAD(+) in the intracellular. (2S,3S)-3-hydroxy-2-methylbutanoyl-CoA:NAD+ oxidoreductase (EC 1.1.1.178, 1.1.1.35), encoded by sce0048.
- H2O + 2-methylbut-2-enoyl-CoA ⇌ (2S,3S)-3-hydroxy-2-methylbutanoyl-CoA(4-) in the intracellular. (2S,3S)-3-Hydroxy-2-methylbutanoyl-CoA hydro-liase (EC 4.2.1.17), encoded by sce0048.
- 2-oxoglutarate + (S)-3-aminoisobutyric acid zwitterion ⇌ L-glutamate + (S)-methylmalonate semialdehyde in the intracellular. L-3-amino-isobutanoate:2-oxoglutarate aminotransferase (EC 2.6.1.22), encoded by sce8625 or sce9194.
- H(+) + [Dihydrolipoyllysine-residue (2-methylpropanoyl)transferase] S-(2-methylpropanoyl)dihydrolipoyllysine + Thiamine diphosphate ⇌ 2-Methyl-1-hydroxypropyl-TPP + Enzyme N6-(lipoyl)lysine in the intracellular. R07600 (EC 1.2.4.4), encoded by sce1570 or sce1571 or sce8001.
- 2 H(+) + 3-methyl-2-oxobutanoate + Thiamine diphosphate ⇌ CO(2) + 2-Methyl-1-hydroxypropyl-TPP in the intracellular. R07599 (EC 1.2.4.4), encoded by sce1570 or sce1571 or sce8001.
- 2 H(+) + 4-methyl-2-oxopentanoate + Thiamine diphosphate ⇌ CO(2) + 3-Methyl-1-hydroxybutyl-TPP in the intracellular. R07601 (EC 1.2.4.4), encoded by sce1570 or sce1571 or sce8001.
- H(+) + [Dihydrolipoyllysine-residue (2-methylpropanoyl)transferase] S-(3-methylbutanoyl)dihydrolipoyllysine + Thiamine diphosphate ⇌ 3-Methyl-1-hydroxybutyl-TPP + Enzyme N6-(lipoyl)lysine in the intracellular. R07602 (EC 1.2.4.4), encoded by sce1570 or sce1571 or sce8001.
- H(+) + ADP + phosphate + 3-methylglutaconyl-CoA ⇌ ATP + 3-methylbut-2-enoyl-CoA + bicarbonate in the intracellular. 3-Methylcrotonoyl-CoA:carbon-dioxide ligase (ADP-forming) (EC 6.4.1.4), encoded by sce4836.
- H2O + 3-methylbut-2-enoyl-CoA ⇌ 3-hydroxyisovaleryl-CoA in the intracellular. 3-Hydroxyisopentyl-CoA hydro-lyase (EC 4.2.1.17), encoded by sce0048.
- H(+) + isovaleryl-CoA + FAD ⇌ H(+) + FADH2 + 3-methylbut-2-enoyl-CoA in the intracellular. 3-methylbutanoyl-CoA:(acceptor) 2,3-oxidoreductase (EC 1.3.8.4, 1.3.8.7, 1.3.99.10, 1.3.99.3), encoded by sce9239 or sce1997 or sce2853 or sce8921.
- succinyl-CoA(5-) ⇌ (R)-methylmalonyl-CoA(5-) in the intracellular. (R)-Methylmalonyl-CoA CoA-carbonylmutase (EC 5.4.99.2), encoded by sce1655 or sce2716 or sce7549.
- (R)-methylmalonyl-CoA(5-) ⇌ (S)-methylmalonyl-CoA(5-) in the intracellular. Methylmalonyl-CoA epimerase (EC 5.1.99.1), encoded by sce2715.
- H2O + methacrylyl-CoA ⇌ (S)-3-hydroxyisobutyryl-CoA in the intracellular. (S)-3-Hydroxyisobutyryl-CoA hydro-lyase (EC 4.2.1.17), encoded by sce0048.
- AH2 + methacrylyl-CoA ⇌ isobutyryl-CoA + an oxidized electron acceptor in the intracellular. 2-methylpropanoyl-CoA:(acceptor) 2,3-oxidoreductase (EC 1.3.8.1, 1.3.8.7, 1.3.99.-, 1.3.99.12), encoded by sce1997 or sce2853 or sce8921 or sce1166 or sce5282.
- AH2 + 2-methylbut-2-enoyl-CoA ⇌ 2-methylbutanoyl-CoA + an oxidized electron acceptor in the intracellular. (S)-2-methylbutanoyl-CoA:acceptor 2,3-oxidoreductase (EC 1.3.8.1, 1.3.8.7, 1.3.99.12, 1.3.99.2, 1.3.99.3), encoded by sce1997 or sce2853 or sce8921 or sce1166 or sce5282.

Genes: sce8000, sce5670, sce6586, sce1570, sce1571, sce8001, sce1569, sce3800, sce3801, sce3802, sce7105, sce7652, sce6394, sce4321, sce5784, sce5785, sce6206, sce4836, sce0048, sce9239, sce1997, sce2853, sce8921, sce0176, sce0253, sce6015, sce0049, sce7554, sce1655, sce2716, sce7549, sce2715, sce2550, sce5007, sce9189, sce6401, sce8625, sce9194, sce1166, sce5282